One subsystem of SRR9206363.asm1 (Gibbons-Lab/2021_microbiome_course_data), a genome-scale metabolic model of an organism or community that the file does not name: 7 reactions and 7 genes.
The model file names no subsystems; reactions are grouped by the subsystem or pathway that their identifiers have in BiGG, VMH, KEGG or MetaCyc, so a group may be only a fragment of its pathway.

reaction | equation | compartment | EC | gene rule | PMID
Adenylate kinase (d form) | DAMP + DATP <-> 2 DADP | cytosol | - | k141_76_58 | -
3'-Phospho-5'-adenylyl sulfate 3'-phosphohydrolase | H2O + 3'-Phosphoadenylyl sulfate -> Adenosine 5'-phosphosulfate + Phosphate | cytosol | 3.1.3.7 | k141_31_71 | -
Adenylate kinase | CMP + CTP <-> 2 CDP | cytosol | - | k141_76_58 | -
Adenylate kinase | CTP + DCMP <-> CDP + DCDP | cytosol | - | k141_76_58 | -
Nucleoside-diphosphatase (dUDP) | DUDP + H2O -> DUMP + H+ + Phosphate | cytosol | 3.6.1.23 | k141_106_13 | -
Nucleoside-diphosphate kinase (ATP dIDP) | ATP + DIDP; 2'-deoxyinosine-5'-diphosphate(3-) <-> ADP + DITP(4-) | cytosol | 2.7.4.6 | k141_102_222 or k141_76_58 | -
Sulfate adenylyltransferase | ATP + H+ + Sulfate -> Adenosine 5'-phosphosulfate + Diphosphate | cytosol | 2.7.7.4 | k141_31_73 or (k141_31_74 and k141_31_75) | -

Subsystem: Nucleotides